AGORA2 Salmonella enterica subsp enterica serovar Choleraesuis str: Squalene and cholesterol synthesis
Organism: Salmonella enterica subsp enterica serovar Choleraesuis str
4 reactions and 7 genes.

reaction | equation | compartment | EC | gene rule | PMID
DPMVDc: Diphosphomevalonate Decarboxylase, Cytosol | (R)-5-Diphosphomevalonate + ATP → ADP + CO2 + Isopentenyl diphosphate + phosphate | cytosol | - | WP_000137623.1 | -
IPDDI: Isopentenyl-Diphosphate D-Isomerase | Isopentenyl diphosphate ⇌ Dimethylallyl diphosphate | cytosol | 5.3.3.2 | WP_000133994.1 or SEEC0708_RS04055 | -
FDPDPL: (2E,6E)-farnesyl-diphosphate diphosphate-lyase(alpha-farnesene-forming) | Farnesyl diphosphate ⇌ alpha-Farnesene + Diphosphate | cytosol | - | SEEC0708_RS07310 or WP_000918456.1 | -
MEVK1c: Mevalonate Kinase (ATP) Cytosol | ATP + (R)-mevalonate → (R)-5-phosphonatomevalonate(3-) + ADP + H+ | cytosol | - | SEEC0708_RS22100 or WP_001219284.1 | -

Genes: WP_000137623.1, SEEC0708_RS07310, WP_000918456.1, WP_000133994.1, SEEC0708_RS04055, SEEC0708_RS22100, WP_001219284.1